Drug metabolism - cytochrome P450 in Gardnerella vaginalis
Subsystem of 2702.92 (emmamglass/Gardnerella_Pangenome), a genome-scale metabolic model of Gardnerella vaginalis. It holds 4 reactions and 2 genes.
The model file names no subsystems; reactions are grouped by the subsystem or pathway that their identifiers have in BiGG, VMH, KEGG or MetaCyc, so a group may be only a fragment of its pathway.
The model names genes by KEGG entries, such as abs:AZOBR_p1130155. These are probably homologs, not this organism's own genes.

- Aldophosphamide + GSH <-> 4-Glutathionyl cyclophosphamide + H2O in the cytosol. 4-Glutathionyl Cyclophosphamide Hydrolase (EC 2.5.1.18), encoded by abs:AZOBR_p1130155.
- 2-Phenyl-1,3-propanediol monocarbamate + NAD <-> 3-Carbamoyl-2-phenylpropionaldehyde + NADH + H+ in the cytosol. 2-phenyl-1,3-propanediol monocarbamate:NAD+ oxidoreductase (EC 1.1.1.1), encoded by gvg:HMPREF0421_20841.
- 4-Hydroxy-5-phenyltetrahydro-1,3-oxazin-2-one + NAD -> 5-Phenyl-1,3-oxazinane-2,4-dione + NADH + H+ in the cytosol. 4-hydroxy-5-phenyltetrahydro-1,3-oxazin-2-one:NAD+ oxidoreductase (EC 1.1.1.1), encoded by gvg:HMPREF0421_20841.
- NADH + H+ + Aldophosphamide <-> Alcophosphamide + NAD in the cytosol. alcophosphamide:NAD+ oxidoreductase (EC 1.1.1.1), encoded by gvg:HMPREF0421_20841.

Genes: abs:AZOBR_p1130155, gvg:HMPREF0421_20841